MegaModel for ASV00120 from 4 GCFs (ModelSEED/ProjectNotebooks): Pyrimidine catabolism
Organism: an organism or community that the file does not name
3 reactions and 2 genes.
The model file names no subsystems; reactions are grouped by the subsystem or pathway that their identifiers have in BiGG, VMH, KEGG or MetaCyc, so a group may be only a fragment of its pathway.

- 5,6-dihydrouracil + H2O -> N-carbamoyl-beta-alaninate + H+ in the cytosol. Dihydropyrimidinase (5, 6-Dihydrouracil) (EC 3.5.2.2), encoded by HMPREF1025_RS02070.
- 5,6-dihydrothymine + H2O -> 3-Ureidoisobutyrate + H+ in the cytosol. Dihydropyrimidinase (Dihydrothymine) (EC 3.5.2.2), encoded by HMPREF1025_RS02070.
- P1,P4-Bis(5-uridyl) tetraphosphate; UppppU + H2O <-> 2 H+ + UMP + UTP in the cytosol. P1,P4-Bis(5-nucleosyl)-tetraphosphate nucleotidohydrolase (EC 3.6.1.17), encoded by HMPREF1025_RS08295.

Genes: HMPREF1025_RS02070, HMPREF1025_RS08295